Path2Models BMID000000142003: Fatty acid biosynthesis
Organism: Ehrlichia canis (strain Jake)
41 reactions and 7 genes.
The model assigns no subsystems; reactions are grouped by the KEGG pathway of their KEGG reaction, so a group may be only a fragment of its pathway. Arrows are two-way because the pipeline did not curate directions.

reaction | equation | compartment | EC | gene rule | PMID
MNXR1835_i: Hexadecanoyl-[acyl-carrier protein]:malonyl-CoA C-acyltransferase(decarboxylating, oxoacyl- and enoyl-reducing) | H(+) + NADH(2-) + trans-Hexadec-2-enoyl-[acp] <-> NAD(+) + palmitoyl-[acyl-carrier protein] | intracellular | 1.3.1.9, 2.3.1.86 | Ecaj_0152 or Ecaj_0269 | -
MNXR36453_i: R07762 | CO(2) + 3-Oxostearoyl-[acp] + holo-[acyl-carrier protein] <-> carboxyacetyl-[acyl-carrier protein] + palmitoyl-[acyl-carrier protein] | intracellular | 2.3.1.179, 2.3.1.199, 2.3.1.41 | Ecaj_0218 | -
MNXR1836_i: Hexadecanoyl-[acyl-carrier protein:malonyl-CoA C-acyltransferase(decarboxylating, oxoacyl- and enoyl-reducing and thioester-hydrolysing) | H(+) + trans-Hexadec-2-enoyl-[acp] + NADPH <-> NADP(+) + palmitoyl-[acyl-carrier protein] | intracellular | 1.3.1.10, 2.3.1.85 | Ecaj_0152 or Ecaj_0269 | -
MNXR192_i: R07763 | H(+) + 3-Oxostearoyl-[acp] + NADPH <-> 3-Hydroxyoctadecanoyl-[acp] + NADP(+) | intracellular | 1.1.1.100 | Ecaj_0374 | -
MNXR148_i: R07764 | H2O + (2E)-Octadecenoyl-[acp] <-> 3-Hydroxyoctadecanoyl-[acp] | intracellular | 4.2.1.134 | Ecaj_0865 | -
MNXR190_i: (3R)-3-Hydroxypalmitoyl-[acyl-carrier-protein]:NADP+ oxidoreductase | H(+) + 3-oxopalmitoyl-[acyl-carrier protein] + NADPH <-> (3R)-3-Hydroxypalmitoyl-[acyl-carrier protein] + NADP(+) | intracellular | 1.1.1.100, 2.3.1.85, 2.3.1.86 | Ecaj_0374 | -
MNXR146_i: (3R)-3-Hydroxypalmitoyl-[acyl-carrier-protein] hydro-lyase | H2O + trans-Hexadec-2-enoyl-[acp] <-> (3R)-3-Hydroxypalmitoyl-[acyl-carrier protein] | intracellular | 2.3.1.85, 2.3.1.86, 4.2.1.59, 4.2.1.61 | Ecaj_0865 | -
MNXR188_i: (3R)-3-Hydroxytetradecanoyl-[acyl-carrier-protein]:NADP+ oxidoreductase | H(+) + 3-Oxotetradecanoyl-[acp] + NADPH <-> (3R)-3-Hydroxytetradecanoyl-[acyl-carrier protein] + NADP(+) | intracellular | 1.1.1.100, 2.3.1.85, 2.3.1.86 | Ecaj_0374 | -
MNXR144_i: (3R)-3-Hydroxypalmitoyl-[acyl-carrier-protein] hydro-lyase | H2O + trans-Tetradec-2-enoyl-[acp] <-> (3R)-3-Hydroxytetradecanoyl-[acyl-carrier protein] | intracellular | 2.3.1.85, 2.3.1.86, 4.2.1.59, 4.2.1.61 | Ecaj_0865 | -
MNXR186_i: (3R)-3-Hydroxydodecanoyl-[acyl-carrier-protein]:NADP+ oxidoreductase | H(+) + 3-Oxododecanoyl-[acp] + NADPH <-> (R)-3-Hydroxydodecanoyl-[acp] + NADP(+) | intracellular | 1.1.1.100, 2.3.1.85, 2.3.1.86 | Ecaj_0374 | -
MNXR142_i: (3R)-3-Hydroxybutanoyl-[acyl-carrier-protein] hydro-lyase | H2O + trans-Dodec-2-enoyl-[acp] <-> (R)-3-Hydroxydodecanoyl-[acp] | intracellular | 2.3.1.85, 2.3.1.86, 4.2.1.58, 4.2.1.59, 4.2.1.60, 4.2.1.61 | Ecaj_0865 | -
MNXR185_i: (3R)-3-Hydroxydecanoyl-[acyl-carrier-protein]:NADP+ oxidoreductase | H(+) + 3-Oxodecanoyl-[acp] + NADPH <-> (3R)-3-Hydroxydecanoyl-[acyl-carrier protein] + NADP(+) | intracellular | 1.1.1.100, 2.3.1.85, 2.3.1.86 | Ecaj_0374 | -
MNXR141_i: (3R)-3-Hydroxybutanoyl-[acyl-carrier-protein] hydro-lyase | H2O + trans-Dec-2-enoyl-[acp] <-> (3R)-3-Hydroxydecanoyl-[acyl-carrier protein] | intracellular | 2.3.1.85, 2.3.1.86, 4.2.1.58, 4.2.1.59, 4.2.1.60, 4.2.1.61 | Ecaj_0865 | -
MNXR196_i: (3R)-3-Hydroxyoctanoyl-[acyl-carrier-protein]:NADP+ oxidoreductase | H(+) + 3-Oxooctanoyl-[acp] + NADPH <-> (3R)-3-Hydroxyoctanoyl-[acyl-carrier protein] + NADP(+) | intracellular | 1.1.1.100, 2.3.1.85, 2.3.1.86 | Ecaj_0374 | -
MNXR152_i: (3R)-3-Hydroxybutanoyl-[acyl-carrier-protein] hydro-lyase | H2O + trans-Oct-2-enoyl-[acp] <-> (3R)-3-Hydroxyoctanoyl-[acyl-carrier protein] | intracellular | 2.3.1.85, 2.3.1.86, 4.2.1.58, 4.2.1.59, 4.2.1.61 | Ecaj_0865 | -
MNXR195_i: (3R)-3-Hydroxyhexanoyl-[acyl-carrier-protein]:NADP+ oxidoreductase | H(+) + 3-Oxohexanoyl-[acp] + NADPH <-> (R)-3-Hydroxyhexanoyl-[acp] + NADP(+) | intracellular | 1.1.1.100, 2.3.1.85, 2.3.1.86 | Ecaj_0374 | -
MNXR151_i: (3R)-3-Hydroxybutanoyl-[acyl-carrier-protein] hydro-lyase | H2O + trans-Hex-2-enoyl-[acp] <-> (R)-3-Hydroxyhexanoyl-[acp] | intracellular | 2.3.1.85, 2.3.1.86, 4.2.1.58, 4.2.1.59 | Ecaj_0865 | -
MNXR15709_i: (3R)-3-Hydroxybutanoyl-[acyl-carrier protein]:NADP+ oxidoreductase | H(+) + acetoacetyl-[acyl-carrier protein] + NADPH <-> NADP(+) + (3R)-3-Hydroxybutanoyl-[acyl-carrier protein] | intracellular | 1.1.1.100, 2.3.1.85, 2.3.1.86 | Ecaj_0374 | -
MNXR7646_i: (3R)-3-Hydroxybutanoyl-[acyl-carrier-protein] hydro-lyase | H2O + But-2-enoyl-[acyl-carrier protein] <-> (3R)-3-Hydroxybutanoyl-[acyl-carrier protein] | intracellular | 4.2.1.58, 4.2.1.59 | Ecaj_0865 | -
MNXR1832_i: Tetradecanoyl-[acyl-carrier protein]:malonyl-CoA C-acyltransferase(decarboxylating, oxoacyl- and enoyl-reducing and thioester-hydrolysing) | H(+) + trans-Tetradec-2-enoyl-[acp] + NADPH <-> NADP(+) + myristoyl-[acyl-carrier protein] | intracellular | 1.3.1.10, 2.3.1.85 | Ecaj_0152 or Ecaj_0269 | -
MNXR1831_i: Tetradecanoyl-[acyl-carrier protein]:malonyl-CoA C-acyltransferase(decarboxylating, oxoacyl- and enoyl-reducing) | H(+) + NADH(2-) + trans-Tetradec-2-enoyl-[acp] <-> myristoyl-[acyl-carrier protein] + NAD(+) | intracellular | 1.3.1.9, 2.3.1.86 | Ecaj_0152 or Ecaj_0269 | -
MNXR36129_i: Tetradecanoyl-[acyl-carrier protein]:malonyl-[acyl-carrier-protein] C-acyltransferase (decarboxylating) | CO(2) + 3-oxopalmitoyl-[acyl-carrier protein] + holo-[acyl-carrier protein] <-> carboxyacetyl-[acyl-carrier protein] + myristoyl-[acyl-carrier protein] | intracellular | 2.3.1.179, 2.3.1.180, 2.3.1.41, 2.3.1.85, 2.3.1.86 | Ecaj_0218 | -
MNXR36022_i: Acyl-[acyl-carrier-protein]:malonyl-[acyl-carrier-protein] C-acyltransferase (decarboxylating) | acetyl-[acyl-carrier protein] + carboxyacetyl-[acyl-carrier protein] <-> acetoacetyl-[acyl-carrier protein] + CO(2) + holo-[acyl-carrier protein] | intracellular | 2.3.1.179, 2.3.1.180, 2.3.1.41, 2.3.1.85, 2.3.1.86 | Ecaj_0574 or Ecaj_0218 | -
MNXR35617_i: acetyl-CoA:[acyl-carrier-protein] S-acetyltransferase | CoA + acetyl-[acyl-carrier protein] <-> acetyl-CoA(4-) + holo-[acyl-carrier protein] | intracellular | 2.3.1.179, 2.3.1.180, 2.3.1.38, 2.3.1.41, 2.3.1.85, 2.3.1.86 | Ecaj_0574 | -
MNXR54913_i: dodecanoyl-[acyl-carrier-protein]:malonyl-[acyl-carrier-protein] C-acyltransferase (decarboxylating) | CO(2) + 3-Oxotetradecanoyl-[acp] + holo-[acyl-carrier protein] <-> carboxyacetyl-[acyl-carrier protein] + a dodecanoyl-[acp] | intracellular | 2.3.1.179, 2.3.1.180, 2.3.1.41, 2.3.1.85, 2.3.1.86 | Ecaj_0218 | -
MNXR55308_i: Dodecanoyl-[acyl-carrier protein]:malonyl-CoA C-acyltransferase(decarboxylating, oxoacyl- and enoyl-reducing) | H(+) + NADH(2-) + trans-Dodec-2-enoyl-[acp] <-> a dodecanoyl-[acp] + NAD(+) | intracellular | 1.3.1.9, 2.3.1.86 | Ecaj_0152 or Ecaj_0269 | -
MNXR55309_i: Dodecanoyl-[acyl-carrier protein]: malonyl-CoA C-acyltransferase(decarboxylating, oxoacyl- and enoyl-reducing and thioester-hydrolysing) | H(+) + trans-Dodec-2-enoyl-[acp] + NADPH <-> NADP(+) + a dodecanoyl-[acp] | intracellular | 1.3.1.10, 2.3.1.85 | Ecaj_0152 or Ecaj_0269 | -
MNXR1826_i: Decanoyl-[acyl-carrier protein]:malonyl-CoA C-acyltransferase(decarboxylating, oxoacyl- and enoyl-reducing and thioester-hydrolysing) | H(+) + trans-Dec-2-enoyl-[acp] + NADPH <-> decanoyl-[acyl-carrier protein] + NADP(+) | intracellular | 1.3.1.10, 2.3.1.85 | Ecaj_0152 or Ecaj_0269 | -
MNXR1825_i: Decanoyl-[acyl-carrier protein]:malonyl-CoA C-acyltransferase(decarboxylating, oxoacyl- and enoyl-reducing) | H(+) + NADH(2-) + trans-Dec-2-enoyl-[acp] <-> decanoyl-[acyl-carrier protein] + NAD(+) | intracellular | 1.3.1.9, 2.3.1.86 | Ecaj_0152 or Ecaj_0269 | -
MNXR36128_i: Decanoyl-[acyl-carrier protein]:malonyl-[acyl-carrier-protein] C-acyltransferase (decarboxylating) | CO(2) + 3-Oxododecanoyl-[acp] + holo-[acyl-carrier protein] <-> decanoyl-[acyl-carrier protein] + carboxyacetyl-[acyl-carrier protein] | intracellular | 2.3.1.179, 2.3.1.180, 2.3.1.41, 2.3.1.85, 2.3.1.86 | Ecaj_0218 | -
MNXR36127_i: Octanoyl-[acyl-carrier protein]:malonyl-[acyl-carrier-protein] C-acyltransferase (decarboxylating) | CO(2) + 3-Oxodecanoyl-[acp] + holo-[acyl-carrier protein] <-> carboxyacetyl-[acyl-carrier protein] + octanoyl-[acyl-carrier protein] | intracellular | 2.3.1.179, 2.3.1.180, 2.3.1.41, 2.3.1.85, 2.3.1.86 | Ecaj_0218 | -
MNXR36126_i: hexanoyl-[acyl-carrier protein]:malonyl-[acyl-carrier-protein] C-acyltransferase (decarboxylating) | CO(2) + 3-Oxooctanoyl-[acp] + holo-[acyl-carrier protein] <-> carboxyacetyl-[acyl-carrier protein] + Hexanoyl-[acp] | intracellular | 2.3.1.179, 2.3.1.180, 2.3.1.41, 2.3.1.85, 2.3.1.86 | Ecaj_0218 | -
MNXR1845_i: Hexanoyl-[acyl-carrier protein]:malonyl-CoA C-acyltransferase(decarboxylating, oxoacyl- and enoyl-reducing) | H(+) + NADH(2-) + trans-Hex-2-enoyl-[acp] <-> Hexanoyl-[acp] + NAD(+) | intracellular | 1.3.1.9, 2.3.1.86 | Ecaj_0152 or Ecaj_0269 | -
MNXR1846_i: Hexanoyl-[acyl-carrier protein]:oxoacyl- and enoyl-reducing and thioester-hydrolysing) | H(+) + trans-Hex-2-enoyl-[acp] + NADPH <-> Hexanoyl-[acp] + NADP(+) | intracellular | 1.3.1.10, 2.3.1.85 | Ecaj_0152 or Ecaj_0269 | -
MNXR1848_i: Octanoyl-[acyl-carrier protein]:malonyl-CoA C-acyltransferase(decarboxylating, oxoacyl- and enoyl-reducing and thioester-hydrolysing) | H(+) + trans-Oct-2-enoyl-[acp] + NADPH <-> NADP(+) + octanoyl-[acyl-carrier protein] | intracellular | 1.3.1.10, 2.3.1.85 | Ecaj_0152 or Ecaj_0269 | -
MNXR1844_i: Butyryl-[acyl-carrier protein]:malonyl-CoA C-acyltransferase(decarboxylating, oxoacyl- and enoyl-reducing and thioester-hydrolysing) | H(+) + But-2-enoyl-[acyl-carrier protein] + NADPH <-> Butyryl-[acp] + NADP(+) | intracellular | 1.3.1.10 | Ecaj_0152 or Ecaj_0269 | -
MNXR1843_i: Butyryl-[acyl-carrier protein]:malonyl-CoA C-acyltransferase(decarboxylating, oxoacyl- and enoyl-reducing) | H(+) + NADH(2-) + But-2-enoyl-[acyl-carrier protein] <-> Butyryl-[acp] + NAD(+) | intracellular | 1.3.1.9, 2.3.1.86 | Ecaj_0152 or Ecaj_0269 | -
MNXR36125_i: butyryl-[acyl-carrier protein]:malonyl-[acyl-carrier-protein] C-acyltransferase (decarboxylating) | CO(2) + 3-Oxohexanoyl-[acp] + holo-[acyl-carrier protein] <-> carboxyacetyl-[acyl-carrier protein] + Butyryl-[acp] | intracellular | 2.3.1.179, 2.3.1.180, 2.3.1.41, 2.3.1.85, 2.3.1.86 | Ecaj_0218 | -
MNXR35619_i: Malonyl-CoA:[acyl-carrier-protein] S-malonyltransferase | CoA + carboxyacetyl-[acyl-carrier protein] <-> malonyl-CoA(5-) + holo-[acyl-carrier protein] | intracellular | 2.3.1.0, 2.3.1.39, 2.3.1.85, 2.3.1.86 | Ecaj_0781 | -
MNXR1847_i: Octanoyl-[acyl-carrier protein]:malonyl-CoA C-acyltransferase(decarboxylating, oxoacyl- and enoyl-reducing) | H(+) + NADH(2-) + trans-Oct-2-enoyl-[acp] <-> NAD(+) + octanoyl-[acyl-carrier protein] | intracellular | 1.3.1.9, 2.3.1.86 | Ecaj_0152 or Ecaj_0269 | -
MNXR1839_i: R07765 | H(+) + NADH(2-) + (2E)-Octadecenoyl-[acp] <-> Octadecanoyl-[acyl-carrier protein] + NAD(+) | intracellular | 1.3.1.93 | Ecaj_0269 or Ecaj_0152 | -